AGORA2 Escherichia coli 174750: Squalene and cholesterol synthesis
Organism: Escherichia coli 174750
4 reactions and 7 genes.

1. Diphosphomevalonate Decarboxylase, Cytosol
   (R)-5-Diphosphomevalonate + ATP -> ADP + CO2 + Isopentenyl diphosphate + phosphate  (cytosol)
   Genes: WP_000137657.1
   MetaNetX MNXR68753

2. Isopentenyl-Diphosphate D-Isomerase, EC 5.3.3.2
   Isopentenyl diphosphate <-> Dimethylallyl diphosphate  (cytosol)
   Genes: EC174750_RS07875 or WP_001192790.1
   Rhea 23287; KEGG R01123; MetaNetX MNXR100796

3. (2E,6E)-farnesyl-diphosphate diphosphate-lyase(alpha-farnesene-forming)
   Farnesyl diphosphate <-> alpha-Farnesene + Diphosphate  (cytosol)
   Genes: EC174750_RS10880 or WP_001333535.1

4. Mevalonate Kinase (ATP) Cytosol
   ATP + (R)-mevalonate -> (R)-5-phosphonatomevalonate(3-) + ADP + H+  (cytosol)
   Genes: WP_001219309.1 or EC174750_RS10770
   MetaNetX MNXR3507